One subsystem of SRR9206363.asm1 (Gibbons-Lab/2021_microbiome_course_data), a genome-scale metabolic model of an organism or community that the file does not name: 6 reactions and 4 genes.
The model file names no subsystems; reactions are grouped by the subsystem or pathway that their identifiers have in BiGG, VMH, KEGG or MetaCyc, so a group may be only a fragment of its pathway.

- 4-aminobenzoate-glutamate + H2O + H+ ⇌ 4-Aminobenzoate + D-Glutamate in the cytosol. DACL, no gene assigned.
- 2 Amino 4 hydroxy 6 hydroxymethyl 7 8 dihydropteridine + 4-Aminobenzoate → Dihydropteroate + H2O in the cytosol. Dihydropteroate synthase, encoded by k141_101_179.
- Folate + H+ + NADH → 7,8-Dihydrofolate + NAD+ in the cytosol. Dihydrofolate:NAD+ oxidoreductase (EC 1.5.1.3), encoded by k141_42_105.
- Dihydroneopterin → 2 Amino 4 hydroxy 6 hydroxymethyl 7 8 dihydropteridine + Glycolaldehyde in the cytosol. Dihydroneopterin aldolase, encoded by k141_82_138 or k141_91_72.
- Folate + 2 H+ + 2 NADH → 2 NAD+ + 5,6,7,8-Tetrahydrofolate in the cytosol. 5,6,7,8-Tetrahydrofolate:NAD+ oxidoreductase (EC 1.5.1.3), encoded by k141_42_105.
- Folate + 2 H+ + 2 NADPH → 2 NADP+ + 5,6,7,8-Tetrahydrofolate in the cytosol. 5,6,7,8-Tetrahydrofolate:NADP+ oxidoreductase (EC 1.5.1.3), encoded by k141_42_105.

Genes: k141_42_105, k141_82_138, k141_91_72, k141_101_179

Subsystem: Folate biosynthesis